Phosphatidylcholine Biosynthesis PC(22:5(7Z,10Z,13Z,16Z,19Z)/18:2(9Z,12Z)) (SMP0131266, PW132934)

Organism: Mus musculus
Category: Metabolite Pathway / Metabolic
Propagated by homology from PW015819

Summary:
Phosphatidylcholines (PC) are a class of phospholipids that incorporate a phosphocholine headgroup into a diacylglycerol backbone. They are the most abundant phospholipid in eukaryotic cell membranes and has both structural and signalling roles. In eukaryotes, there exist two phosphatidylcholine biosynthesis pathways: the Kennedy pathway and the methylation pathway. The Kennedy pathway begins with the direct phosphorylation of free choline into phosphocholine followed by conversion into CDP-choline and subsequently phosphatidylcholine. It is the major synthesis route in animals. The methylation pathway involves the 3 successive methylations of phosphatidylethanolamine to form phosphatidylcholine. The first reaction of the Kennedy pathway involves the cytosol-localized enzyme choline/ethanolamine kinase catalyzing the conversion of choline into phosphocholine. Second, choline-phosphate cytidylyltransferase, localized to the endoplasmic reticulum membrane, catalyzes the conversion of phosphocholine to CDP-choline. Last, choline/ethanolaminephosphotransferase catalyzes phosphatidylcholine biosynthesis from CDP-choline. It requires either magnesium or manganese ions as cofactors. A parallel Kennedy pathway forms phosphatidylethanolamine from ethanolamine - the only difference being a different enzyme, ethanolamine-phosphate cytidylyltransferase, catalyzing the second step. Phosphatidylethanolamine is also synthesized from phosphatidylserine in the mitochondrial membrane by phosphatidylserine decarboxylase. Phosphatidylethanolamine funnels into the methylation pathway in which phosphatidylethanolamine N-methyltransferase (PEMT) then catalyzes three sequential N-methylation steps to convert phosphatidylethanolamine to phosphatidylcholine. PEMT uses S-adenosyl-L-methionine as a methyl donor.

Proteins:
Ethanolamine-phosphate cytidylyltransferase (Pcyt2, Q922E4); Phosphatidylethanolamine N-methyltransferase (Pemt, Q61907); Phosphatidylethanolamine N-methyltransferase (Pemt, Q8R0I1); Choline-phosphate cytidylyltransferase; Choline/ethanolamine kinase; Choline/EthanolaminePhosphoTransferase

Genes in the diagram:
Chka, Cept1

Metabolites:
Adenosine diphosphate; Adenosine triphosphate; Carbon dioxide; CDP-Choline; CDP-ethanolamine; Choline; Cytidine monophosphate; Cytidine triphosphate; DG(22:5(7Z,10Z,13Z,16Z,19Z)/18:2(9Z,12Z)/0:0); Ethanolamine; Hydrogen Ion; O-Phosphoethanolamine; PC(22:5(7Z,10Z,13Z,16Z,19Z)/18:2(9Z,12Z)); PE(22:5(7Z,10Z,13Z,16Z,19Z)/18:2(9Z,12Z)); PE-NMe(22:5(7Z,10Z,13Z,16Z,19Z)/18:2(9Z,12Z)); PE-NMe2(22:5(7Z,10Z,13Z,16Z,19Z)/18:2(9Z,12Z)); Phosphorylcholine; PS(22:5(7Z,10Z,13Z,16Z,19Z)/18:2(9Z,12Z)); Pyrophosphate; S-Adenosylhomocysteine; S-Adenosylmethionine

Reactions among these elements:
1. Ethanolamine + Adenosine triphosphate => O-Phosphoethanolamine + Adenosine diphosphate + Hydrogen Ion; catalysed by Choline/ethanolamine kinase (Chka)
2. Cytidine triphosphate + O-Phosphoethanolamine => Pyrophosphate + CDP-ethanolamine; catalysed by Ethanolamine-phosphate cytidylyltransferase (Pcyt2)
3. CDP-ethanolamine + DG(22:5(7Z,10Z,13Z,16Z,19Z)/18:2(9Z,12Z)/0:0) => Cytidine monophosphate + PE(22:5(7Z,10Z,13Z,16Z,19Z)/18:2(9Z,12Z)); catalysed by Choline/ethanolaminephosphotransferase
4. S-Adenosylmethionine + PE(22:5(7Z,10Z,13Z,16Z,19Z)/18:2(9Z,12Z)) => S-Adenosylhomocysteine + PE-NMe(22:5(7Z,10Z,13Z,16Z,19Z)/18:2(9Z,12Z)); catalysed by Phosphatidylethanolamine N-methyltransferase
5. PE-NMe(22:5(7Z,10Z,13Z,16Z,19Z)/18:2(9Z,12Z)) + S-Adenosylmethionine => PE-NMe2(22:5(7Z,10Z,13Z,16Z,19Z)/18:2(9Z,12Z)) + S-Adenosylhomocysteine; catalysed by Phosphatidylethanolamine N-methyltransferase
6. S-Adenosylmethionine + PE-NMe2(22:5(7Z,10Z,13Z,16Z,19Z)/18:2(9Z,12Z)) => S-Adenosylhomocysteine + PC(22:5(7Z,10Z,13Z,16Z,19Z)/18:2(9Z,12Z)); catalysed by Phosphatidylethanolamine N-methyltransferase
7. Choline + Adenosine triphosphate => Phosphorylcholine + Adenosine diphosphate; catalysed by Choline/ethanolamine kinase (Chka)
8. Phosphorylcholine + Cytidine triphosphate + Hydrogen Ion => CDP-Choline + Pyrophosphate; catalysed by Choline-phosphate cytidylyltransferase (Pcyt1a)
9. CDP-Choline + DG(22:5(7Z,10Z,13Z,16Z,19Z)/18:2(9Z,12Z)/0:0) => Cytidine monophosphate + Hydrogen Ion + PC(22:5(7Z,10Z,13Z,16Z,19Z)/18:2(9Z,12Z)); catalysed by Choline/ethanolaminephosphotransferase
10. PS(22:5(7Z,10Z,13Z,16Z,19Z)/18:2(9Z,12Z)) => PE(22:5(7Z,10Z,13Z,16Z,19Z)/18:2(9Z,12Z)) + Carbon dioxide; catalysed by Phosphatidylserine decarboxylase

References:
PMID 8307580, PMID 7918629, PMID 9148929, PMID 15489334, PMID 21183079, PMID 9714798, PMID 10706593, PMID 19468303